One subsystem of JB_bin_5_pep (JianfengLiu1/Biohydrogen_GEMs_iMeta), a genome-scale metabolic model of an organism or community that the file does not name: 11 reactions and 4 genes.
The model file names no subsystems; reactions are grouped by the subsystem or pathway that their identifiers have in BiGG, VMH, KEGG or MetaCyc, so a group may be only a fragment of its pathway.

reaction | equation | compartment | EC | gene rule | PMID
Ribose-5-phosphate isomerase | Alpha-D-Ribose 5-phosphate <=> D-Ribulose 5-phosphate | cytosol | 5.3.1.6 | JB_bin_5_GM000415 | -
Ribulose 5-phosphate 3-epimerase | D-Ribulose 5-phosphate <=> D-Xylulose 5-phosphate | cytosol | 5.1.3.1 | JB_bin_5_GM000872 | -
Transketolase | Alpha-D-Ribose 5-phosphate + D-Xylulose 5-phosphate <=> Glyceraldehyde 3-phosphate + Sedoheptulose 7-phosphate | cytosol | 2.2.1.1 | JB_bin_5_GM000952 | -
Transketolase | D-Erythrose 4-phosphate + D-Xylulose 5-phosphate <=> D-Fructose 6-phosphate + Glyceraldehyde 3-phosphate | cytosol | 2.2.1.1 | JB_bin_5_GM000952 | -
Phosphofructokinase (s7p) | ATP + Sedoheptulose 7-phosphate => ADP + H+ + Sedoheptulose 1,7-bisphosphate | cytosol | 2.7.1.11 | JB_bin_5_GM000796 | -
Sedoheptulose 1,7-bisphosphate D-glyceraldehyde-3-phosphate-lyase | Sedoheptulose 1,7-bisphosphate <=> Dihydroxyacetone phosphate + D-Erythrose 4-phosphate | cytosol | 4.1.2.13 | - | -
Sedoheptulose-bisphosphatase | H2O + Sedoheptulose 1,7-bisphosphate => Phosphate + Sedoheptulose 7-phosphate | cytosol | 3.1.3.11, 3.1.3.37 | - | -
Glucose 6-Phosphate Dehydrogenase | 3 D-Glucose 6-phosphate + 3 NADP+ => 3 6-phospho-D-glucono-1,5-lactone + 3 H+ + 3 NADPH | cytosol | - | - | -
6-Phosphogluconolactonase | 3 6-phospho-D-glucono-1,5-lactone + 3 H2O => 3 6-Phospho-D-gluconate + 3 H+ | cytosol | - | - | -
Phosphogluconate Dehydrogenase | 3 6-Phospho-D-gluconate + 3 NADP+ => 3 CO2 + 3 NADPH + 3 D-Ribulose 5-phosphate | cytosol | - | - | -
Phosphogluconate dehydrogenase | 6-Phospho-D-gluconate + NADP+ => CO2 + NADPH + D-Ribulose 5-phosphate | cytosol | 1.1.1.351, 1.1.1.44 | - | -

Subsystem: Pentose phosphate pathway